One subsystem of GCA_003086375-draft (mjrimon/Sulfolobus-panGEM), a genome-scale metabolic model of an organism or community that the file does not name: 6 reactions and 1 gene.

reaction | equation | compartment | EC | gene rule | PMID
fumarate reductase | Fumarate + Menaquinol 8 => Succinate + Menaquinone 8 | cytosol | 1.3.5.1 | PVU70843.1 | -
fumarate reductase complex (i.e. FRD, involved in anaerobic respiration, repressed in aerobic respiration) | Succinate + Ubiquinone-8 => Fumarate + Ubiquinol-8 | cytosol | 1.3.5.1 | PVU70843.1 | -
fumarate reductase | Fumarate + 2-Demethylmenaquinol 8 => Succinate + 2-Demethylmenaquinone 8 | cytosol | 1.3.5.1 | PVU70843.1 | -
Succinic dehydrogenase | Succinate + Ubiquinone-6 => Fumarate + Ubiquinol-6 | cytosol | 1.3.5.1 | PVU70843.1 | -
succinate dehydrogenase (menaquinol 7:0 proton) | Fumarate [cytosol] + mql7 [extracellular space] <=> Succinate [cytosol] + Menaquinone 7 [extracellular space] | several | 1.3.5.1 | PVU70843.1 | -
succinate dehydrogenase (methylmenaquinol 7: 0proton) | Fumarate [cytosol] + methymenaquinol 7 [extracellular space] => Succinate [cytosol] + methylmenaquinone 7 [extracellular space] | several | 1.3.5.1 | PVU70843.1 | -

Subsystem: glycerol-3-phosphate to fumarate electron transfer